One subsystem of AGORA2 Parabacteroides sp HGS0025, a genome-scale metabolic model of Parabacteroides sp HGS0025, version 2.01: 3 reactions and 3 genes.
Reactions are grouped by the subsystem they have in other AGORA2 strains.

- 2 H+ + 2 superoxide => Hydrogen peroxide + O2 in the cytoplasm. Superoxide Dismutase (EC 1.15.1.1), encoded by HMPREF1212_RS08230.
- Hydrogen peroxide + Reduced thioredoxin => 2 H2O + Oxidized thioredoxin in the cytoplasm. hydrogen peroxide reductase (thioredoxin) (EC 1.11.1.7), encoded by HMPREF1212_RS06825.
- 2 Hydrogen peroxide => 2 H2O + O2 in the cytoplasm. Hydrogen-Peroxide:Hydrogen-Peroxide Oxidoreductase Ec:1.11.1.6, encoded by HMPREF1212_RS08375.

Genes: HMPREF1212_RS08230, HMPREF1212_RS06825, HMPREF1212_RS08375

Subsystem: ROS detoxification